One subsystem of AGORA2 Enterococcus faecium E1576, a genome-scale metabolic model of Enterococcus faecium E1576, version 2.01: 4 reactions and 2 genes.

reaction | equation | compartment | EC | gene rule | PMID
Chloramphenicol Microbiota nitroreduction | Chloramphenicol + H+ + NADPH <-> H2O + NADP+ + Nitrosochloramphenicol | cytosol | - | 1138899.3.2217.peg | -
Clonazepam Microbiota nitroreduction | Clonazepam + 3 H+ + 3 NADPH <-> 7-Aminoclonazepam + 2 H2O + 3 NADP+ | cytosol | - | 1138899.3.2217.peg | -
Cytidine Deaminase (Gemcitabine) | Gemcitabine + H2O + H+ -> 2,2-Difluorodeoxyuridine + Ammonium | cytosol | - | 1138899.3.794.peg | -
Nitrazepam Microbiota nitroreduction | 3 H+ + 3 NADPH + Nitrazepam, Benzalin, Neozepam <-> 7-Amino Nitrozepam + 2 H2O + 3 NADP+ | cytosol | - | 1138899.3.2217.peg | -

Subsystem: Drug metabolism